phycoerythrobilin biosynthesis I in Ectocarpus
Subsystem of 16bestgem Ectocarpus sp6 SP, a genome-scale metabolic model of Ectocarpus. It holds 3 reactions and 4 genes.

- protoheme + 3 dioxygen + 6 a reduced ferredoxin [iron-sulfur] cluster + 8 H+ -> (Z,Z)-biliverdin-IX α + Fe2+ + carbon monoxide + 6 an oxidized ferredoxin [iron-sulfur] cluster + 3 H2O in the cytosol. RXN-17523, encoded by Ecto_sp6_S_contig32_9743_1.
- (Z,Z)-biliverdin-IX α + 2 a reduced ferredoxin [iron-sulfur] cluster + 2 H+ -> 15,16-dihydrobiliverdin + 2 an oxidized ferredoxin [iron-sulfur] cluster in the cytosol. 15,16-dihydrobiliverdin:ferredoxin oxidoreductase, encoded by (Ecto_sp6_S_contig9_18191_1) or (Ecto_sp6_S_contig72_16368_1).
- 15,16-dihydrobiliverdin + 2 a reduced ferredoxin [iron-sulfur] cluster + 2 H+ -> (3Z)-phycoerythrobilin + 2 an oxidized ferredoxin [iron-sulfur] cluster in the cytosol. (3Z)-phycoerythrobilin:ferredoxin oxidoreductase, encoded by Ecto_sp6_S_contig73_16475_1.